16bestgem Phytophthora infestans, a genome-scale metabolic model of Phytophthora infestans: subsystems with one or two reactions (part 7 of 9)

- 4,4'-diapolycopen-4,4'-dial + 2 H2O + 2 an oxidized electron carrier => 4,4'-diapolycopenedioate + 2 a reduced two electron carrier + 2 H+ in the cytosol. 4,4'-diapolycopenedial dehydrogenase, encoded by PITG_11229T0 and PITG_11605T0.
Subsystem: 4,4'-diapolycopenedioate biosynthesis

- UDP-α-D-glucose + sulfite + H+ => UDP-α-D-sulfoquinovopyranose + H2O in the cytosol. UDP-6-sulfo-6-deoxyglucose sulfohydrolase, encoded by (PITG_08447T0) or (PITG_00032T0).
Subsystem: sulfoquinovosyl diacylglycerol biosynthesis

- all-trans-10'-apo-β-carotenal + dioxygen => 13-apo-β-carotenone + (2E,4E,6E)-4-methylocta-2,4,6-trienedial in the cytosol. all-trans-β-apo-10'-carotenal 13,14-cleaving dioxygenase, encoded by PITG_11206T0.
Subsystem: carotenoid cleavage

- 2 L-ascorbate + hydrogen peroxide => L-ascorbate + dehydroascorbate + 2 H2O in the cytosol. L-Ascorbate:hydrogen-peroxide oxidoreductase, encoded by PITG_00492T0.
- dehydroascorbate + H2O => 2,3-didehydro-L-gulonate in the cytosol. L-Dehydroascorbate lactonohydrolase, no gene assigned.
Subsystem: L-ascorbate degradation II (bacterial, aerobic)

- FMN + NADPH + 2 H+ => FMNH2 + NADP+ in the cytosol. FMNH2:NADP+ oxidoreductase, encoded by PITG_11218T0.
Subsystem: two-component alkanesulfonate monooxygenase

- FMN + NADPH + 2 H+ => FMNH2 + NADP+ in the cytosol. FMNH2:NADP+ oxidoreductase, encoded by PITG_11218T0.
Subsystem: bacterial bioluminescence

- S-adenosyl-L-methionine + a carboxymethyluridine34 in tRNA => a 5-(2-methoxy-2-oxoethyl)uridine34 in tRNA + S-adenosyl-L-homocysteine in the cytosol. ABH8, encoded by (PITG_02035T0) or (PITG_02033T0 and PITG_03063T0) or (PITG_02033T0) or (PITG_03063T0) or (PITG_07881T0).
Subsystem: tRNA-uridine 2-thiolation (cytoplasmic)

- a (3E,5Z)-alka-3,5-dienoyl-CoA => a (2E,4E)-2,4-dienoyl-CoA in the cytosol. delta(3,5)-delta(2,4)-dienoyl-CoA isomerase, encoded by PITG_00264T0.
Subsystem: fatty acid beta-oxidation V (unsaturated, odd number, di-isomerase-dependent)

- an all-trans retinol-[cellular-retinol-binding-protein] + NAD+ => an all-trans retinal-[cellular-retinol-binding-protein] + H+ + NADH in the cytosol. MDR, encoded by (PITG_11523T0) or (PITG_17768T0).
Subsystem: retinoate biosynthesis I

- L-cysteine + an unsulfurated => L-alanine + a sulfurated in the cytosol. IscS, encoded by (PITG_15057T0) or (PITG_13223T0) or (PITG_08622T0).
Subsystem: L-alanine biosynthesis III

- aminomethylpyrimidine + H2O => 4-amino-2-methyl-5-pyrimidinemethanol + ammonium in the cytosol. 4-amino-5-aminomethyl-2-methylpyrimidine aminohydrolase, encoded by PITG_03582T0.
Subsystem: base-degraded thiamine salvage

- a long-chain fatty acid + CoA + ATP => a long-chain fatty acyl-CoA + diphosphate + AMP in the cytosol. Palmitate:CoA ligase (AMP-forming), encoded by (PITG_01988T0 and PITG_02000T0) or (PITG_01128T0 and PITG_11489T0) or (PITG_13682T0) or (PITG_01988T0 and PITG_11274T0 and PITG_02000T0 and PITG_08744T0) or (PITG_06566T0 and PITG_11656T0 and PITG_06570T0 and PITG_06574T0 and PITG_11655T0) or (PITG_01295T0) or (PITG_11274T0 and PITG_08744T0) or (PITG_06430T0) or (PITG_13887T0 and PITG_13888T0 and PITG_12534T0 and PITG_04882T0 and PITG_01839T0 and PITG_13889T0) or (PITG_08744T0) or (PITG_10034T0) or (PITG_06574T0 and PITG_06570T0) or (PITG_11274T0) or (PITG_11656T0 and PITG_11655T0 and PITG_06566T0) or (PITG_14181T0) or (PITG_06627T0).
- a long-chain fatty acyl-CoA + ethanol => a long-chain acyl ethyl ester + CoA in the cytosol. ethanol—long-chain acyl CoA acyltransferase, encoded by (PITG_12278T0) or (PITG_03074T0) or (PITG_11677T0).
Subsystem: long chain fatty acid ester synthesis (engineered)

- ATP + H+ + selenate => adenosine 5'-phosphoselenate + diphosphate in the cytosol. ATP:sulfate adenylyltransferase, encoded by (PITG_18018T0 and PITG_22357T0) or (PITG_04010T0).
- adenosine 5'-phosphoselenate + 2 glutathione => selenite + AMP + glutathione disulfide + 2 H+ in the cytosol. RXN-12721, encoded by PITG_04601T0.
Subsystem: selenate reduction

- an octanoyl-[acp] + [glycine cleavage system lipoyl-carrier protein]-L-lysine => a [glycine-cleavage complex H protein] N6-octanoyl-L-lysine + a soluble [acyl-carrier protein] + H+ in the cytosol. octanoyl:GcvH transferase, encoded by (PITG_03498T0) or (PITG_15077T0 and PITG_15072T0) or (PITG_17724T0) or (PITG_03489T0) or (PITG_11573T0) or (PITG_00271T0).
- 2 S-adenosyl-L-methionine + a [lipoyl-carrier protein] N6-octanoyl-L-lysine + an [Fe-S] cluster scaffold protein carrying a [4Fe-4S]+2 cluster + 6 H+ + 2 a reduced ferredoxin [iron-sulfur] cluster => a [lipoyl-carrier protein]-N6-[(R)-dihydrolipoyl]-L-lysine + 2 5'-deoxyadenosine + 2 L-methionine + an [Fe-S] cluster scaffold protein + 2 S2- + 4 Fe2+ + 2 an oxidized ferredoxin [iron-sulfur] cluster in the cytosol. LS, encoded by (PITG_14852T0) or (PITG_09442T0) or (PITG_01833T0) or (PITG_02071T0) or (PITG_03498T0) or (PITG_15619T0).
Subsystem: lipoate biosynthesis and incorporation III (Bacillus)

- dioxygen + α-linolenate => 13(S)-HPOTE in the cytosol. rxn07659, encoded by (PITG_02548T0) or (PITG_07145T0) or (PITG_17071T0) or (PITG_01556T0).
Subsystem: jasmonic acid biosynthesis

- S-adenosyl-L-methionine + a 18S rRNA pseudouridine => S-adenosyl-L-homocysteine + an 18S rRNA N1-methylpseudouridine + H+ in the cytosol. 18S rRNA (pseudouridine1191-N1)-methyltransferase, encoded by PITG_00142T0.
Subsystem: N1-methyl-N3-aminocarboxypropyl-pseudouridine-modified rRNA biosynthesis

- 9-cis-10'-apo-β-carotenal + 2 dioxygen => carlactone + (2E,4E,6E)-7-hydroxy-4-methylhepta-2,4,6-trienal in the cytosol. 9-cis-10'-apo-beta-carotenal cleavage dioxygenase, encoded by PITG_11206T0.
Subsystem: 5-deoxystrigol biosynthesis

- S-(4-hydroxy-nonenal-3-yl)-L-cysteine + acetyl-CoA => 4-hydroxy-2-nonenal-N-acetyl-L-cysteine + CoA + H+ in the cytosol. RXN-13678, encoded by (PITG_22654T0 and PITG_10273T0 and PITG_21717T0 and PITG_10274T0) or (PITG_11234T0).
Subsystem: 4-hydroxy-2-nonenal detoxification

- quercetin 4'-O-β-D-glucoside + H2O => quercetin + D-glucopyranose in the cytosol. RXN-13785, encoded by (PITG_10218T0 and PITG_09798T0 and PITG_04615T0 and PITG_10217T0 and PITG_09799T0) or (PITG_16968T0 and PITG_10218T0 and PITG_09798T0 and PITG_16965T0 and PITG_04615T0 and PITG_10217T0 and PITG_01164T0 and PITG_09799T0) or (PITG_16968T0 and PITG_16965T0 and PITG_01164T0) or (PITG_01963T0 and PITG_01964T0 and PITG_01949T0 and PITG_01960T0) or (PITG_01462T0 and PITG_01391T0 and PITG_01396T0 and PITG_01484T0 and PITG_01431T0 and PITG_01399T0 and PITG_01398T0 and PITG_01395T0 and PITG_01397T0 and PITG_01430T0).
Subsystem: quercetin glucoside degradation (Allium)

- a phosphatidylethanolamine + L-serine <=> a phosphatidylserine + ethanolamine in the cytosol. L-1-phosphatidylethanolamine:L-serine phosphatidyltransferase, encoded by (PITG_00570T0) or (PITG_14699T0) or (PITG_13682T0) or (PITG_09866T0).
Subsystem: phosphatidylserine biosynthesis II

- a phosphatidylethanolamine + L-serine <=> a phosphatidylserine + ethanolamine in the cytosol. L-1-phosphatidylethanolamine:L-serine phosphatidyltransferase, encoded by (PITG_00570T0) or (PITG_14699T0) or (PITG_13682T0) or (PITG_09866T0).
Subsystem: phosphatidylethanolamine biosynthesis III

- a [glycerolipid]-α-linolenate + 2 a ferrocytochrome b5 + dioxygen + 2 H+ => a [glycerolipid]-coniferonate + 2 a ferricytochrome b5 + 2 H2O in the cytosol. RXN-13857, encoded by PITG_01654T0.
- a [glycerolipid]-linoleate + 2 a ferrocytochrome b5 + dioxygen + 2 H+ => a [glycerolipid]-pinolenate + 2 a ferricytochrome b5 + 2 H2O in the cytosol. RXN-13858, encoded by PITG_01654T0.
Subsystem: pinolenate and coniferonate biosynthesis

- 22-dihydrochondrillasterol + dioxygen + 2 a ferrocytochrome b5 + 2 H+ => porifersta-5,7-dienol + 2 H2O + 2 a ferricytochrome b5 in the cytosol. RXN-13892, encoded by PITG_21426T0.
Subsystem: 7-dehydroporiferasterol biosynthesis

- UMP + H2O => uridine + phosphate in the cytosol. 5'-nucleotidase, encoded by (PITG_17378T0) or (PITG_07911T0 and PITG_07904T0) or (PITG_13347T0) or (PITG_13491T0 and PITG_06352T0) or (PITG_06352T0) or (PITG_13491T0) or (PITG_03596T0 and PITG_03627T0) or (PITG_03596T0) or (PITG_08199T0) or (PITG_14123T0 and PITG_13491T0 and PITG_06352T0) or (PITG_05907T0).
Subsystem: tunicamycin biosynthesis

- (indol-3-yl)acetonitrile + 2 H2O => (indol-3-yl)acetate + ammonium in the cytosol. 3-Indoleacetonitrile aminohydrolase, encoded by PITG_05539T0.
Subsystem: indole-3-acetate biosynthesis V (bacteria and fungi)

- (indol-3-yl)acetonitrile + 2 H2O => (indol-3-yl)acetate + ammonium in the cytosol. 3-Indoleacetonitrile aminohydrolase, encoded by PITG_05539T0.
Subsystem: indole glucosinolate activation (herbivore attack)

- H+ + H2O + (S)-1-pyrroline-5-carboxylate <=> L-glutamate-5-semialdehyde in the cytosol. L-glutamate 5-semialdehyde dehydratase (spontaneous), no gene assigned.
- L-glutamate-5-semialdehyde + H2O + NAD+ => L-glutamate + NADH + 2 H+ in the cytosol. L-Glutamate 5-semialdehyde:NAD+ oxidoreductase, encoded by (PITG_03364T0) or (PITG_00034T0).
Subsystem: ethylene biosynthesis II (microbes)

- pyridoxine 5'-phosphate + H2O => pyridoxine + phosphate in the cytosol. pyridoxine-5'-phosphate phosphohydrolase, encoded by (PITG_06874T0 and PITG_14976T0) or (PITG_23205T0 and PITG_22651T0).
Subsystem: ginkgotoxin biosynthesis

- 5'-deoxyadenosine + phosphate => 5-deoxy-α-D-ribose 1-phosphate + adenine in the cytosol. RXN-14304, encoded by PITG_07292T0.
- 5-deoxy-α-D-ribose 1-phosphate <=> 5-deoxy-D-ribulose 1-phosphate in the cytosol. RXN-21315, encoded by (PITG_14216T0) or (PITG_00577T0).
Subsystem: 5'-deoxyadenosine degradation I

- L-cysteine + a [cysteine desulfurase]-S-sulfanyl-[disordered-form scaffold protein] complex => L-alanine + an S-sulfanyl-[cysteine desulfurase]-S-sulfanyl-[disordered-form scaffold protein] complex in the cytosol. RXN-14385, encoded by (PITG_15057T0) or (PITG_13223T0) or (PITG_08622T0).
- L-cysteine + an [L-cysteine desulfurase] => L-alanine + an S-sulfanyl-[L-cysteine desulfurase] in the cytosol. IscS, encoded by (PITG_15057T0) or (PITG_13223T0) or (PITG_08622T0).
Subsystem: [2Fe-2S] iron-sulfur cluster biosynthesis

- S-adenosyl-L-methionine + guanine37 in tRNAPhe => an N1-methylguanine37 in tRNAPhe + S-adenosyl-L-homocysteine + H+ in the cytosol. RXN-14517, encoded by (PITG_12867T0) or (PITG_05326T0 and PITG_05629T0).
- S-adenosyl-L-methionine + an N1-methylguanine37 in tRNAPhe + pyruvate => 4-demethylwyosine37 in tRNAPhe + L-methionine + 5'-deoxyadenosine + CO2 + H2O in the cytosol. RXN-14516, encoded by PITG_03633T0.
Subsystem: methylwyosine biosynthesis

- S-adenosyl-L-methionine + 7-[(3S)-(3-amino-3-carboxypropyl)]-wyosine37 in tRNAPhe => 7-[(3S)-4-methoxy-(3-amino-3-carboxypropyl)]-wyosine37 in tRNAPhe + S-adenosyl-L-homocysteine in the cytosol. RXN-14528, encoded by (PITG_11234T0 and PITG_17241T0) or (PITG_11234T0) or (PITG_17241T0).
- S-adenosyl-L-methionine + 7-[(3S)-4-methoxy-(3-amino-3-carboxypropyl)]-wyosine37 in tRNAPhe + CO2 => wybutosine37 in tRNAPhe + S-adenosyl-L-homocysteine + 2 H+ in the cytosol. RXN-14520, encoded by (PITG_17241T0) or (PITG_11234T0) or (PITG_11234T0 and PITG_17241T0).
Subsystem: wybutosine biosynthesis

- UDP-α-D-galactose + α-D-GalNAc-(1→3)-α-D-GalNAc-PP-Und => β-D-Gal-(1→3)-α-D-GalNAc-(1→3)-α-D-GalNAc-PP-Und + UDP + H+ in the cytosol. RXN-14561, encoded by (PITG_08426T0 and PITG_22480T0 and PITG_07926T0) or (PITG_08426T0) or (PITG_07926T0) or (PITG_22480T0).
Subsystem: Escherichia coli serotype O:86 O antigen biosynthesis

- UDP-α-D-galactose + α-D-GalNAc-(1→3)-α-D-GalNAc-PP-Und => β-D-Gal-(1→3)-α-D-GalNAc-(1→3)-α-D-GalNAc-PP-Und + UDP + H+ in the cytosol. RXN-14561, encoded by (PITG_08426T0 and PITG_22480T0 and PITG_07926T0) or (PITG_08426T0) or (PITG_07926T0) or (PITG_22480T0).
Subsystem: Escherichia coli serotype O:127 O antigen biosynthesis

- L-threonine + hydrogencarbonate + ATP <=> (L-threonylcarbamoyl)adenylate + H2O + diphosphate in the cytosol. ATP:L-threonyl,bicarbonate adenylyltransferase, encoded by PITG_04428T0.
- (L-threonylcarbamoyl)adenylate + an adenine37 in tRNA => an N6-L-threonylcarbamoyladenine37 in tRNA + AMP + H+ in the cytosol. RXN-14570, encoded by (PITG_05594T0) or (PITG_06894T0) or (PITG_22684T0 and PITG_20760T0) or (PITG_04522T0 and PITG_01694T0) or (PITG_02259T0).
Subsystem: N6-L-threonylcarbamoyladenosine37-modified tRNA biosynthesis

- D-glucopyranuronate <=> aldehydo-D-glucuronate in the cytosol. RXN-14693, no gene assigned.
- H2O + L-gulono-1,4-lactone <=> H+ + L-gulonate in the cytosol. L-Gulono-1,4-lactone lactonohydrolase, encoded by (PITG_17257T0) or (PITG_17979T0 and PITG_17991T0 and PITG_22161T0) or (PITG_16026T0 and PITG_21037T0) or (PITG_21468T0) or (PITG_02129T0) or (PITG_04624T0).
Subsystem: L-ascorbate biosynthesis IV (animals, D-glucuronate pathway)

- D-glucopyranuronate <=> aldehydo-D-glucuronate in the cytosol. RXN-14693, no gene assigned.
Subsystem: D-glucuronate degradation I

- D-glucopyranuronate <=> aldehydo-D-glucuronate in the cytosol. RXN-14693, no gene assigned.
Subsystem: beta-D-glucuronide and D-glucuronate degradation

- (3E,5Z)-tetradeca-3,5-dienoyl-CoA <=> (2E,4E)-tetradeca-2,4-dienoyl-CoA in the cytosol. delta(3,5)-delta(2,4)-dienoyl-CoA isomerase, encoded by PITG_00264T0.
Subsystem: oleate beta-oxidation (reductase-dependent, yeast)

- glutarate semialdehyde + NADP+ + H2O => 2 H+ + glutarate + NADPH in the cytosol. RXN-8182, encoded by (PITG_04857T0) or (PITG_01549T0) or (PITG_01909T0).
- succinyl-CoA + glutarate <=> succinate + glutaryl-CoA in the cytosol. RXN-14724, encoded by PITG_00287T0.
Subsystem: L-lysine degradation X

- glutarate semialdehyde + NADP+ + H2O => 2 H+ + glutarate + NADPH in the cytosol. RXN-8182, encoded by (PITG_04857T0) or (PITG_01549T0) or (PITG_01909T0).
- succinyl-CoA + glutarate <=> succinate + glutaryl-CoA in the cytosol. RXN-14724, encoded by PITG_00287T0.
Subsystem: L-lysine degradation IV

- D-galactopyranuronate <=> aldehydo-D-galacturonate in the cytosol. RXN-14753, no gene assigned.
- UDP-α-D-glucuronate <=> UDP-α-D-galacturonate in the cytosol. UDPglucuronate 4-epimerase, encoded by PITG_03960T0 and PITG_03961T0.
Subsystem: L-ascorbate biosynthesis V (euglena, D-galacturonate pathway)

- D-galactopyranuronate <=> aldehydo-D-galacturonate in the cytosol. RXN-14753, no gene assigned.
Subsystem: D-galacturonate degradation IV

- L-Arabinofuranose <=> L-Arabinose in the cytosol. RXN-14809, no gene assigned.
Subsystem: L-arabinose degradation I

- L-Arabinofuranose <=> L-Arabinose in the cytosol. RXN-14809, no gene assigned.
Subsystem: L-arabinose degradation III

- L-Arabinofuranose <=> L-Arabinose in the cytosol. RXN-14809, no gene assigned.
Subsystem: L-arabinose degradation V

- keto-D-fructose 6-phosphate <=> β-D-fructofuranose 6-phosphate in the cytosol. RXN-14812, no gene assigned.
Subsystem: lincomycin A biosynthesis

- L-proline + an electron-transfer quinone => an electron-transfer quinol + H+ + (S)-1-pyrroline-5-carboxylate in the cytosol. RXN-14903, encoded by PITG_01761T0.
Subsystem: (5R)-carbapenem carboxylate biosynthesis

- oleoyl-CoA + 1-oleoyl-sn-glycerol 3-phosphate => bisoleoyl phosphatidate + CoA in the cytosol. RXN-15043, encoded by (PITG_21995T0 and PITG_02766T0 and PITG_03002T0 and PITG_19790T0) or (PITG_02075T0) or (PITG_12145T0 and PITG_03525T0 and PITG_12144T0) or (PITG_06638T0 and PITG_10763T0) or (PITG_09954T0) or (PITG_01330T0 and PITG_01332T0) or (PITG_17041T0) or (PITG_13842T0) or (PITG_08823T0) or (PITG_18374T0) or (PITG_07077T0) or (PITG_01330T0) or (PITG_01332T0) or (PITG_06638T0) or (PITG_10763T0) or (PITG_03525T0) or (PITG_12144T0) or (PITG_12145T0) or (PITG_01330T0 and PITG_07077T0 and PITG_01332T0) or (PITG_07074T0) or (PITG_07076T0).
- bisoleoyl phosphatidate + H2O => 1-oleoyl-sn-glycerol 3-phosphate + oleate + H+ in the cytosol. phospholipase A2, encoded by (PITG_21995T0 and PITG_02766T0 and PITG_03002T0 and PITG_19790T0) or (PITG_12517T0) or (PITG_12145T0 and PITG_03525T0 and PITG_12144T0) or (PITG_09954T0) or (PITG_15677T0) or (PITG_20138T0) or (PITG_14669T0 and PITG_07638T0) or (PITG_03525T0) or (PITG_11120T0) or (PITG_12145T0) or (PITG_12144T0) or (PITG_15077T0 and PITG_15072T0) or (PITG_12316T0) or (PITG_08777T0).
Subsystem: phospholipid remodeling (phosphatidate, yeast)

- palmitoyl-CoA + 2 a ferrocytochrome b5 + dioxygen + 2 H+ => (11Z)-hexadecenoyl-CoA + 2 a ferricytochrome b5 + 2 H2O in the cytosol. palmitoyl-CoA Z11-desaturase, encoded by (PITG_01654T0) or (PITG_14155T0 and PITG_22587T0).
Subsystem: bombykol biosynthesis

- (2Z)-2-aminobut-2-enoate => 2-iminobutanoate in the cytosol. RXN-15121, no gene assigned.
- 2-iminobutanoate + H2O + H+ => 2-oxobutanoate + ammonium in the cytosol. RXN-15123, encoded by PITG_00939T0.
Subsystem: L-methionine degradation II

- 2-aminoprop-2-enoate => 2-iminopropanoate in the cytosol. RXN-15124, no gene assigned.
- 2-iminopropanoate + H2O => pyruvate + ammonium in the cytosol. RXN-15127, encoded by PITG_00939T0.
Subsystem: felinine and 3-methyl-3-sulfanylbutan-1-ol biosynthesis

- 2-aminoprop-2-enoate => 2-iminopropanoate in the cytosol. RXN-15124, no gene assigned.
- 2-iminopropanoate + H2O => pyruvate + ammonium in the cytosol. RXN-15127, encoded by PITG_00939T0.
Subsystem: L-serine degradation

- 2-aminoprop-2-enoate => 2-iminopropanoate in the cytosol. RXN-15124, no gene assigned.
- 2-iminopropanoate + H2O => pyruvate + ammonium in the cytosol. RXN-15127, encoded by PITG_00939T0.
Subsystem: D-serine degradation

- 2-aminoprop-2-enoate => 2-iminopropanoate in the cytosol. RXN-15124, no gene assigned.
- 2-iminopropanoate + H2O => pyruvate + ammonium in the cytosol. RXN-15127, encoded by PITG_00939T0.
Subsystem: L-cysteine degradation II

- 2-aminoprop-2-enoate => 2-iminopropanoate in the cytosol. RXN-15124, no gene assigned.
- 2-iminopropanoate + H2O => pyruvate + ammonium in the cytosol. RXN-15127, encoded by PITG_00939T0.
Subsystem: L-tryptophan degradation II (via pyruvate)

- L-cystathionine + H2O => L-cysteine + 2-oxobutanoate + ammonium in the cytosol. CYSTAGLY-RXN, encoded by (PITG_15057T0) or (PITG_13402T0) or (PITG_08445T0) or (PITG_16020T0).
- L-serine + acetyl-CoA => O-acetyl-L-serine + CoA in the cytosol. serine O-acetyltransferase, encoded by (PITG_21619T0 and PITG_15993T0) or (PITG_18179T0 and PITG_18183T0 and PITG_18193T0 and PITG_20066T0).
Subsystem: L-cysteine biosynthesis VI (reverse transsulfuration)

- UDP-N-acetyl-α-D-glucosamine + a [protein]-(L-serine/L-threonine) => UDP + a [protein] N-acetyl-β-D-glucosaminy-(L-serine/L-threonine) + H+ in the cytosol. RXN-15205, encoded by (PITG_10344T0) or (PITG_06606T0) or (PITG_17928T0) or (PITG_02997T0) or (PITG_11485T0) or (PITG_00306T0) or (PITG_00983T0) or (PITG_13249T0) or (PITG_17982T0 and PITG_17981T0) or (PITG_01156T0).
Subsystem: protein O-[N-acetyl]-glucosylation

- a sphingosine ceramide + a phosphatidylcholine => an N-acyl-sphingosylphosphorylcholine + a 1,2-diacyl-sn-glycerol in the cytosol. ceramide:phosphatidylcholine cholinephosphotransferase, encoded by (PITG_11778T0 and PITG_22450T0 and PITG_02644T0 and PITG_14919T0) or (PITG_02981T0) or (PITG_22450T0 and PITG_02644T0).
- an N-acyl-sphingosylphosphorylcholine + H2O => a sphingosine ceramide + phosphocholine + H+ in the cytosol. Sphingomyelin cholinephosphohydrolase, encoded by (PITG_17987T0) or (PITG_06556T0) or (PITG_14176T0) or (PITG_02683T0 and PITG_19248T0 and PITG_10322T0 and PITG_02693T0) or (PITG_00637T0).
Subsystem: sphingolipid biosynthesis (mammals)

- a sphingosine ceramide + a phosphatidylcholine => an N-acyl-sphingosylphosphorylcholine + a 1,2-diacyl-sn-glycerol in the cytosol. ceramide:phosphatidylcholine cholinephosphotransferase, encoded by (PITG_11778T0 and PITG_22450T0 and PITG_02644T0 and PITG_14919T0) or (PITG_02981T0) or (PITG_22450T0 and PITG_02644T0).
- an N-acyl-sphingosylphosphorylcholine + H2O => a sphingosine ceramide + phosphocholine + H+ in the cytosol. Sphingomyelin cholinephosphohydrolase, encoded by (PITG_17987T0) or (PITG_06556T0) or (PITG_14176T0) or (PITG_02683T0 and PITG_19248T0 and PITG_10322T0 and PITG_02693T0) or (PITG_00637T0).
Subsystem: sphingomyelin metabolism

- 3-benzyl-3,6 -dithio-6-(hydroxymethyl)-diketopiperazine + dioxygen => 3-benzyl-3,6 -disulfide-6-(hydroxymethyl)-diketopiperazine + hydrogen peroxide in the cytosol. FAD-dependent 3-benzyl-3,6 -dithio-6-(hydroxymethyl)-diketopiperazine dithiol oxidase, encoded by (PITG_05496T0) or (PITG_19846T0) or (PITG_03909T0 and PITG_21553T0 and PITG_03911T0 and PITG_21552T0 and PITG_14917T0 and PITG_21551T0 and PITG_03910T0) or (PITG_03468T0) or (PITG_13562T0).
Subsystem: gliotoxin biosynthesis

- a menaquinone + sn-glycerol 3-phosphate => a menaquinol + glycerone phosphate in the cytosol. RXN-15740, encoded by (PITG_06719T0) or (PITG_04065T0) or (PITG_10509T0).
Subsystem: nitrate reduction IX (dissimilatory)

- a menaquinone + sn-glycerol 3-phosphate => a menaquinol + glycerone phosphate in the cytosol. RXN-15740, encoded by (PITG_06719T0) or (PITG_04065T0) or (PITG_10509T0).
Subsystem: glycerol-3-phosphate to hydrogen peroxide electron transport

- ergothioneine (thione form) <=> ergothioneine in the cytosol. RXN-15804, no gene assigned.
- 2-(hydroxysulfanyl)hercynine + a reduced two electron carrier => ergothioneine + an oxidized electron carrier + H2O in the cytosol. RXN-18089, no gene assigned.
Subsystem: ergothioneine biosynthesis II (fungi)

- a linear malto-oligosaccharide + H2O => β-maltose in the cytosol. RXN-15909, encoded by PITG_23065T0.
- maltose + H2O => 2 D-glucopyranose in the cytosol. alpha-D-Glucoside glucohydrolase, encoded by (PITG_13868T0) or (PITG_21028T0 and PITG_17592T0) or (PITG_21173T0) or (PITG_11712T0 and PITG_11112T0) or (PITG_10846T0).
Subsystem: starch degradation I

- 1-[18-hydroxyoeoyl]-2-[18-hydroxy-lioleoyl]-sn-glycerol 3-phosphate + H2O => 1-[18-hydroxyoeoyl]-2-[18-hydroxy-linoleoyl]-sn-glycerol + phosphate in the cytosol. RXN-16121, encoded by (PITG_08460T0) or (PITG_03438T0 and PITG_03443T0) or (PITG_12233T0 and PITG_12234T0 and PITG_12231T0 and PITG_12230T0 and PITG_12232T0) or (PITG_19023T0 and PITG_12228T0) or (PITG_09991T0 and PITG_09990T0) or (PITG_19023T0) or (PITG_12228T0).
Subsystem: stigma estolide biosynthesis

- 4-deoxy-L-threo-hex-4-enopyranuronate <=> 5-dehydro-4-deoxy-D-glucuronate in the cytosol. RXN-12877, no gene assigned.
Subsystem: 4-deoxy-L-threo-hex-4-enopyranuronate degradation

- ω-saturated C55 dolichol phosphate + GDP-α-D-mannose => β-D-mannosyl-(C55 ω-saturated dolichyl phosphate) + GDP in the cytosol. dolichyl-phosphate beta-D-mannosyltransferase, encoded by (PITG_14909T0) or (PITG_09937T0) or (PITG_14978T0 and PITG_06876T0).
Subsystem: protein N-glycosylation (Haloferax volcanii)

- an L-cysteinyl-[tRNACys] + H2O => L-cysteine + a tRNACys + H+ in the cytosol. RXN-16637, encoded by (PITG_02684T0) or (PITG_18099T0) or (PITG_17170T0).
Subsystem: L-cysteine biosynthesis II (tRNA-dependent)

- a [3-mercaptopyruvate sulfurtransferase]-S-sulfanyl-L-cysteine + a 5-taurinomethyluridine in tRNA + ATP + a reduced two electron carrier => a 5-taurinomethyl-2-thiouridine in tRNA + a [3-mercaptopyruvate sulfurtransferase]-L-cysteine + AMP + diphosphate + an oxidized electron carrier + H+ in the cytosol. RXN-16821, encoded by PITG_08823T0.
Subsystem: tRNA-uridine 2-thiolation (mammalian mitochondria)

- geranyl diphosphate + H2O => geranyl monophosphate + phosphate + H+ in the cytosol. RXN-17104, encoded by PITG_04647T0.
Subsystem: geraniol biosynthesis (cytosol)

- protoheme + 3 dioxygen + 6 a reduced ferredoxin [iron-sulfur] cluster + 8 H+ => (Z,Z)-biliverdin-IX α + Fe2+ + carbon monoxide + 6 an oxidized ferredoxin [iron-sulfur] cluster + 3 H2O in the cytosol. RXN-17523, encoded by PITG_08411T0.
Subsystem: phycoviolobilin biosynthesis

- protoheme + 3 dioxygen + 6 a reduced ferredoxin [iron-sulfur] cluster + 8 H+ => (Z,Z)-biliverdin-IX α + Fe2+ + carbon monoxide + 6 an oxidized ferredoxin [iron-sulfur] cluster + 3 H2O in the cytosol. RXN-17523, encoded by PITG_08411T0.
Subsystem: phycoerythrobilin biosynthesis I

- protoheme + 3 dioxygen + 6 a reduced ferredoxin [iron-sulfur] cluster + 8 H+ => (Z,Z)-biliverdin-IX α + Fe2+ + carbon monoxide + 6 an oxidized ferredoxin [iron-sulfur] cluster + 3 H2O in the cytosol. RXN-17523, encoded by PITG_08411T0.
Subsystem: phycourobilin biosynthesis

- protoheme + 3 dioxygen + 6 a reduced ferredoxin [iron-sulfur] cluster + 8 H+ => (Z,Z)-biliverdin-IX α + Fe2+ + carbon monoxide + 6 an oxidized ferredoxin [iron-sulfur] cluster + 3 H2O in the cytosol. RXN-17523, encoded by PITG_08411T0.
Subsystem: heme degradation II

- protoheme + 3 dioxygen + 6 a reduced ferredoxin [iron-sulfur] cluster + 8 H+ => (Z,Z)-biliverdin-IX α + Fe2+ + carbon monoxide + 6 an oxidized ferredoxin [iron-sulfur] cluster + 3 H2O in the cytosol. RXN-17523, encoded by PITG_08411T0.
Subsystem: phycoerythrobilin biosynthesis II

- protoheme + 3 dioxygen + 6 a reduced ferredoxin [iron-sulfur] cluster + 8 H+ => (Z,Z)-biliverdin-IX α + Fe2+ + carbon monoxide + 6 an oxidized ferredoxin [iron-sulfur] cluster + 3 H2O in the cytosol. RXN-17523, encoded by PITG_08411T0.
Subsystem: phycocyanobilin biosynthesis

- protoheme + 3 dioxygen + 6 a reduced ferredoxin [iron-sulfur] cluster + 8 H+ => (Z,Z)-biliverdin-IX α + Fe2+ + carbon monoxide + 6 an oxidized ferredoxin [iron-sulfur] cluster + 3 H2O in the cytosol. RXN-17523, encoded by PITG_08411T0.
Subsystem: phytochromobilin biosynthesis

- 1-(6-sulfo-α-D-quinovosyl)glycerol + H2O => 6-sulfo-α-D-quinovose + glycerol in the cytosol. RXN-17701, encoded by PITG_13582T0.
Subsystem: sulfoquinovose degradation I

- ATP + 3-methylbutanoate + CoA => diphosphate + AMP + 3-methylbutanoyl-CoA in the cytosol. RXN-18446, encoded by (PITG_00720T0 and PITG_00721T0 and PITG_00719T0) or (PITG_08935T0).
Subsystem: lupulone and humulone biosynthesis

- ATP + isobutanoate + CoA => diphosphate + AMP + isobutanoyl-CoA in the cytosol. RXN-18447, encoded by (PITG_00720T0 and PITG_00721T0 and PITG_00719T0) or (PITG_08935T0).
Subsystem: colupulone and cohumulone biosynthesis

- ATP + 2-methylbutanoate + CoA => diphosphate + AMP + (2S)-2-methylbutanoyl-CoA in the cytosol. RXN-18448, encoded by (PITG_00720T0 and PITG_00721T0 and PITG_00719T0) or (PITG_08935T0).
Subsystem: adlupulone and adhumulone biosynthesis

- a ubiquinol [cytosol] + 2 an oxidized [NapC protein] [extracellular] => a ubiquinone [cytosol] + 2 H+ [extracellular] + 2 a reduced [NapC protein] [extracellular]. 1.10.2.2-RXN, encoded by (PITG_14279T0) or (PITG_13682T0) or (PITG_05840T0) or (PITG_04726T0) or (PITG_00997T0) or (PITG_18776T0) or (PITG_13736T0) or (PITG_14278T0 and PITG_10167T0).
- a ubiquinone + sn-glycerol 3-phosphate => a ubiquinol + glycerone phosphate in the cytosol. sn-glycerol 3-phosphate:ubiquinone oxidoreductase, encoded by (PITG_06719T0) or (PITG_04065T0) or (PITG_10509T0).
Subsystem: nitrate reduction X (dissimilatory, periplasmic)

- a thiocarboxylated [SAMP] C-terminal glycine + a uridine34 in tRNA + ATP + H2O => a [SAMP] C-terminal glycine + a 2-thiouridine34 in tRNA + AMP + diphosphate + 2 H+ in the cytosol. RXN-18693, encoded by PITG_08823T0.
- cyclic pyranopterin phosphate + 2 a thiocarboxylated [SAMP] C-terminal glycine + H2O => 2 a [SAMP] C-terminal glycine + molybdopterin + 4 H+ in the cytosol. RXN-18694, encoded by PITG_11178T0.
Subsystem: protein SAMPylation and SAMP-mediated thiolation

- an [E2 NEDD8-conjugating enzyme]-S-[NEDD8-protein]-yl-L-cysteine + a [cullin]-L-lysine => an [E2 NEDD8-conjugating enzyme]-L-cysteine + a [cullin]-N6-[NEDD8-protein]-yl-L-lysine + H+ in the cytosol. RXN-18740, encoded by (PITG_03150T0) or (PITG_01524T0).
- an [E1 NEDD8-activating enzyme]-L-cysteine + a [NEDD8] C-terminal glycine + ATP => an [E1 NEDD8-activating enzyme]-S-[NEDD8 protein]-yl-L-cysteine + AMP + diphosphate in the cytosol. NEDD8 activating enzyme, encoded by (PITG_17942T0) or (PITG_11869T0).
Subsystem: protein NEDDylation

- a [SoxY protein]-S-disulfanyl-L-cysteine + 3 H2O + 6 an oxidized c-type cytochrome => a [SoxY protein]-S-sulfosulfanyl-L-cysteine + 6 a reduced c-type cytochrome + 6 H+ in the cytosol. RXN-18798, encoded by (PITG_00442T0) or (PITG_12682T0).
Subsystem: thiosulfate oxidation III (multienzyme complex)

- 2 hydroquinone + dioxygen => 2 1,4-benzoquinone + 2 H2O in the cytosol. Hydroquinone:oxygen oxidoreductase, encoded by (PITG_20904T0) or (PITG_05533T0) or (PITG_20094T0 and PITG_08798T0 and PITG_04324T0 and PITG_20255T0 and PITG_22862T0 and PITG_08799T0 and PITG_22861T0) or (PITG_08178T0 and PITG_09750T0 and PITG_05533T0 and PITG_08177T0 and PITG_08181T0) or (PITG_20094T0 and PITG_08307T0 and PITG_09750T0 and PITG_09759T0 and PITG_08178T0 and PITG_08798T0 and PITG_05533T0 and PITG_04324T0 and PITG_09760T0 and PITG_20255T0 and PITG_22862T0 and PITG_08799T0 and PITG_08177T0 and PITG_22861T0 and PITG_08148T0 and PITG_08181T0).
Subsystem: firefly bioluminescence

- S-sulfanylglutathione + sulfite + H+ => glutathione + thiosulfate in the cytosol. RXN-19040, encoded by (PITG_19737T0) or (PITG_00427T0) or (PITG_03603T0) or (PITG_18101T0 and PITG_18102T0).
- sulfite + dioxygen + H2O => hydrogen peroxide + sulfate in the cytosol. Sulfite:oxygen oxidoreductase, encoded by (PITG_12342T0) or (PITG_13012T0) or (PITG_12340T0).
Subsystem: sulfide oxidation IV (metazoa)

- 2 cob(II)alamin-[corrinoid adenosyltranferase] + a [reduced flavoprotein] => 2 H+ + 2 cob(I)alamin-[corrinoid adenosyltranferase] + an [oxidized flavoprotein] in the cytosol. RXN-19334, no gene assigned.
- 2 cob(I)alamin + an [oxidized flavoprotein] + 2 H+ => 2 cob(II)alamin + a [reduced flavoprotein] in the cytosol. RXN-19341, no gene assigned.
Subsystem: adenosylcobalamin salvage from cobalamin

- a [reduced flavoprotein] + 2 [corrinoid adenosyltranferase]-cob(II)inamide => an [oxidized flavoprotein] + 2 H+ + 2 [corrinoid adenosyltranferase]-cob(I)inamide in the cytosol. RXN-19338, no gene assigned.
Subsystem: adenosylcobinamide-GDP salvage from cobinamide I

- a [reduced flavoprotein] + 2 [corrinoid adenosyltranferase]-cob(II)inamide => an [oxidized flavoprotein] + 2 H+ + 2 [corrinoid adenosyltranferase]-cob(I)inamide in the cytosol. RXN-19338, no gene assigned.
Subsystem: adenosylcobinamideGDP salvage from cobinamide II

- a 1-acyl,2-oleoyl-sn-glycerol + CDP-choline => a 1-acyl-2-oleoyl-sn-glycero-3-phosphocholine + CMP + H+ in the cytosol. RXN-19426, encoded by (PITG_12106T0) or (PITG_02842T0 and PITG_18007T0) or (PITG_10026T0).
Subsystem: ricinoleate biosynthesis

- an apo-[aryl-carrier protein] + CoA => adenosine 3',5'-bisphosphate + a holo-[aryl-carrier protein] + H+ in the cytosol. RXN-19493, encoded by (PITG_09797T0) or (PITG_16806T0) or (PITG_07206T0).
Subsystem: petrobactin biosynthesis

- S-(6-hydroxy-4-methylhexan-4-yl)-L-cysteine + H2O => 3-methyl-3-sulfanylhexan-1-ol + pyruvate + ammonium in the cytosol. RXN-19544, encoded by (PITG_10590T0) or (PITG_13402T0) or (PITG_03827T0) or (PITG_03678T0).
Subsystem: S-(6-hydroxy-4-methylhexan-4-yl)-L-cysteinylglycine degradation

- NAD(P)H + phylloquinone + H+ => NAD(P)+ + phylloquinol in the cytosol. RXN-19671, encoded by PITG_22462T0 and PITG_13763T0 and PITG_13737T0 and PITG_13761T0 and PITG_12444T0 and PITG_19721T0 and PITG_13762T0.
Subsystem: vitamin K-epoxide cycle

- 4α-methyl-zymosterol + NADPH + H+ => 4α-methyl-5α-cholesta-8-en-3-ol + NADP+ in the cytosol. RXN-20117, encoded by PITG_21333T0.
- 14-demethyllanosterol + NADPH + H+ => 4,4-dimethyl-5α-cholesta-8-en-3β-ol + NADP+ in the cytosol. rxn11681, encoded by PITG_21333T0.
Subsystem: sterol biosynthesis (methylotrophs)

- L-glutamate + (S)-2-aminobutanoate + ATP => γ-L-glutamyl-(S)-2-aminobutanoate + ADP + phosphate + H+ in the cytosol. RXN-20400, encoded by PITG_07991T0.
- glycine + γ-L-glutamyl-(S)-2-aminobutanoate + ATP => ophthalmate + ADP + phosphate + H+ in the cytosol. RXN-20401, encoded by PITG_20043T0.
Subsystem: ophthalmate biosynthesis

- malonyl-CoA + a holo [BryU acyl-carrier protein] => CoA + a malonyl-[BryU acyl-carrier protein] in the cytosol. RXN-20481, encoded by PITG_14283T0.
- malonyl-CoA + a holo [BryP acyl-carrier protein] => a malonyl-[BryP acyl-carrier protein] + CoA in the cytosol. RXN-20482, encoded by PITG_14283T0.
Subsystem: bryostatin biosynthesis

- malonyl-CoA + a holo [PedD acyl-carrier protein] => CoA + a malonyl-[PedD acyl-carrier protein] in the cytosol. RXN-20490, encoded by PITG_14283T0.
- malonyl-CoA + a holo [PedN acyl-carrier protein] => CoA + a malonyl[PedN acyl-carrier protein] in the cytosol. RXN-20498, encoded by PITG_14283T0.
Subsystem: pederin biosynthesis

- a (2'R)-2'-hydroxy-phytoceramide + H2O => a phytosphingosine + a (2R)-2-hydroxy even numbered straight chain 2,3,4-saturated fatty acid in the cytosol. RXN-20504, encoded by (PITG_10138T0 and PITG_10139T0) or (PITG_04297T0) or (PITG_00324T0) or (PITG_05779T0) or (PITG_05770T0).
Subsystem: ceramide degradation by alpha-oxidation

- arsenous acid + 3 glutathione => arsenic triglutathione + 3 H2O in the cytosol. RXN-21019, no gene assigned.
- arsenous acid <=> arsenite + H+ in the cytosol. RXN-22315, no gene assigned.
Subsystem: arsenic detoxification (yeast)

- arsenous acid + 3 glutathione => arsenic triglutathione + 3 H2O in the cytosol. RXN-21019, no gene assigned.
Subsystem: arsenite methylation (bacterial)

- arsenous acid + 3 glutathione => arsenic triglutathione + 3 H2O in the cytosol. RXN-21019, no gene assigned.
Subsystem: arsenic detoxification (mammals)

- a methyl-esterified homogalacturonan + H2O => a homogalacturonan + methanol + H+ in the cytosol. RXN-2102, encoded by (PITG_18907T0) or (PITG_01029T0) or (PITG_08912T0) or (PITG_00041T0) or (PITG_08863T0) or (PITG_02545T0) or (PITG_04325T0) or (PITG_06560T0) or (PITG_08914T0) or (PITG_08910T0).
Subsystem: pectin degradation I

- dioxygen [cytosol] + 4 a reduced cytochrome c6 [cytosol] + 8 H+ [cytosol] => 4 H+ [extracellular] + 4 an oxidized cytochrome c6 [cytosol] + 2 H2O [cytosol]. cytochrome-c oxidase, encoded by (PITG_00688T0 and PITG_16016T0) or (PITG_12049T0) or (PITG_03263T0) or (PITG_12427T0) or (PITG_00688T0) or (PITG_16016T0).
- succinate [extracellular] + a plastoquinone [cytosol] => fumarate [extracellular] + a plastoquinol [cytosol]. RXN1YI0-14, encoded by (PITG_16480T0) or (PITG_18354T0) or (PITG_12905T0) or (PITG_10951T0 and PITG_17237T0) or (PITG_19547T0 and PITG_19550T0) or (PITG_11138T0).
Subsystem: succinate to chytochrome c oxidase via cytochrome c6